Cardiolipin Biosynthesis CL(a-13:0/i-22:0/i-15:0/i-21:0) (SMP0048654, PW049561)

Organism: Homo sapiens
Category: Disease

Description
Cardiolipin (CL) is an important component of the inner mitochondrial membrane where it constitutes about 20% of the total lipid composition. It is essential for the optimal function of numerous enzymes that are involved in mitochondrial energy metabolism. (Wikipedia) Cardiolipin biosynthesis occurs mainly in the mitochondria, but there also exists an alternative synthesis route for CDP-diacylglycerol that takes place in the endoplasmic reticulum. This second route may supplement this pathway. All membrane-localized enzymes are coloured dark green in the image. First, dihydroxyacetone phosphate (or glycerone phosphate) from glycolysis is used by the cytosolic enzyme glycerol-3-phosphate dehydrogenase [NAD(+)] to synthesize sn-glycerol 3-phosphate. Second, the mitochondrial outer membrane enzyme glycerol-3-phosphate acyltransferase esterifies an acyl-group to the sn-1 position of sn-glycerol 3-phosphate to form 1-acyl-sn-glycerol 3-phosphate (lysophosphatidic acid or LPA). Third, the enzyme 1-acyl-sn-glycerol-3-phosphate acyltransferase converts LPA into phosphatidic acid (PA or 1,2-diacyl-sn-glycerol 3-phosphate) by esterifying an acyl-group to the sn-2 position of the glycerol backbone. PA is then transferred to the inner mitochondrial membrane to continue cardiolipin synthesis. Fourth, magnesium-dependent phosphatidate cytidylyltransferase catalyzes the conversion of PA into CDP-diacylglycerol. Fifth, CDP-diacylglycerol--glycerol-3-phosphate 3-phosphatidyltransferase synthesizes phosphatidylglycerophosphate (PGP). Sixth, phosphatidylglycerophosphatase and protein-tyrosine phosphatase dephosphorylates PGP to form phosphatidylglycerol (PG). Last, cardiolipin synthase catalyzes the synthesis of cardiolipin by transferring a phosphatidyl group from a second CDP-diacylglycerol to PG. It requires a divalent metal cation cofactor. Newly synthesized cardiolipins undergo remodeling, a process carried out by the enzyme tafazzin. A mutated tafazzin gene disrupts this post-synthetic remodeling and causes Barth syndrome (BTHS), an X-linked human disease (PMID: 16973164). BTHS patients seem to lack acyl specificity and consequently, many potential cardiolipin species can exist (PMID: 16226238).

Reactions and transport
1. NADH + Dihydroxyacetone phosphate + Hydrogen Ion => NAD + Glycerol 3-phosphate; catalysed by Glycerol-3-phosphate dehydrogenase [NAD(+)], cytoplasmic (GPD1)
2. Anteisotridecanoyl-CoA + Glycerol 3-phosphate => Coenzyme A + LPA(a-13:0/0:0); catalysed by Glycerol-3-phosphate acyltransferase 1, mitochondrial (GPAM)
3. LPA(a-13:0/0:0) + Isodocosanoyl-CoA => Coenzyme A + PA(a-13:0/i-22:0); catalysed by 1-acyl-sn-glycerol-3-phosphate acyltransferase epsilon (AGPAT5)
4. Cytidine triphosphate + PA(a-13:0/i-22:0) => CDP-DG(a-13:0/i-22:0) + Pyrophosphate; catalysed by Phosphatidate cytidylyltransferase 2 (CDS2); EC 2.7.7.41
5. CDP-DG(a-13:0/i-22:0) + Glycerol 3-phosphate => PGP(a-13:0/i-22:0) + Cytidine monophosphate; catalysed by CDP-diacylglycerol--glycerol-3-phosphate 3-phosphatidyltransferase, mitochondrial (PGS1); EC 2.7.8.5
6. PGP(a-13:0/i-22:0) + Water => PG(a-13:0/i-22:0) + Phosphate; catalysed by Phosphatidylglycerophosphatase and protein-tyrosine phosphatase 1 (PTPMT1)
7. CDP-DG(i-15:0/i-21:0) + PG(a-13:0/i-22:0) => Cytidine monophosphate + CL(a-13:0/i-22:0/i-15:0/i-21:0); catalysed by Cardiolipin synthase (CRLS1)

Linked pathways
Glycolysis via Dihydroxyacetone phosphate

Proteins
Phosphatidate cytidylyltransferase 2 (CDS2, O95674); Cardiolipin synthase (CRLS1, Q9UJA2); CDP-diacylglycerol--glycerol-3-phosphate 3-phosphatidyltransferase, mitochondrial (PGS1, Q32NB8); Glycerol-3-phosphate acyltransferase 1, mitochondrial (GPAM, Q9HCL2); Glycerol-3-phosphate dehydrogenase [NAD(+)], cytoplasmic (GPD1, P21695); Phosphatidylglycerophosphatase and protein-tyrosine phosphatase 1 (PTPMT1, Q8WUK0); 1-acyl-sn-glycerol-3-phosphate acyltransferase epsilon (AGPAT5, Q9NUQ2)

Metabolites
Anteisotridecanoyl-CoA; CDP-DG(a-13:0/i-22:0); CDP-DG(i-15:0/i-21:0); CL(a-13:0/i-22:0/i-15:0/i-21:0); Coenzyme A; Cytidine monophosphate; Cytidine triphosphate; Dihydroxyacetone phosphate; Glycerol 3-phosphate; Hydrogen Ion; Isodocosanoyl-CoA; LPA(a-13:0/0:0); NAD; NADH; PA(a-13:0/i-22:0); PG(a-13:0/i-22:0); PGP(a-13:0/i-22:0); Phosphate; Pyrophosphate; Water

References
PMID 16678169, PMID 21173190, PMID 22409430, PMID 18238778, PMID 16460752, PMID 24549054, PMID 7772607, PMID 14702039, PMID 17974005